One subsystem of iCBI665 (maranasgroup/iCTH669), a genome-scale metabolic model of an organism or community that the file does not name: 12 reactions and 12 genes.
The model file names no subsystems; reactions are grouped by the subsystem or pathway that their identifiers have in BiGG, VMH, KEGG or MetaCyc, so a group may be only a fragment of its pathway.

- 3 Isopropylmalate <-> 2 Isopropylmaleate + H2O in the cytosol_0. 3-isopropylmalate dehydratase (EC 4.2.1.33), encoded by CLO1313_RS14655_CDS_1 or CLO1313_RS14650_CDS_1.
- 2 Isopropylmalate <-> 2 Isopropylmaleate + H2O in the cytosol_0. 2-isopropylmalate hydratase (EC 4.2.1.33), encoded by CLO1313_RS14655_CDS_1 or CLO1313_RS14650_CDS_1.
- 3 Isopropylmalate + NAD <-> 2 isopropyl 3 oxosuccinate + H plus + NADH in the cytosol_0. 3-isopropylmalate dehydrogenase (EC 1.1.1.85), encoded by CLO1313_RS14645_CDS_1.
- 2 isopropyl 3 oxosuccinate + H plus -> 4MOP + CO2 in the cytosol_0. 2-Oxo-4-methyl-3-carboxypentanoate decarboxylation (EC 1.1.1.85), encoded by CLO1313_RS14645_CDS_1.
- 4MOP + L Glutamate -> 2 Oxoglutarate + L Leucine in the cytosol_0. Leucine transaminase (EC 2.6.1.6, 2.6.1.42, 2.6.1.67), encoded by CLO1313_RS06910_CDS_1.
- 2 Oxoglutarate + L Valine <-> 3 Methyl 2 oxobutanoate + L Glutamate in the cytosol_0. Valine transaminase (EC 2.6.1.6, 2.6.1.42), encoded by CLO1313_RS06910_CDS_1.
- 3 Methyl 2 oxobutanoate + Acetyl CoA + H2O -> 2 Isopropylmalate + CoA + H plus in the cytosol_0. 2-isopropylmalate synthase (EC 2.3.3.13), encoded by CLO1313_RS04395_CDS_1 or CLO1313_RS00545_CDS_1 or CLO1313_RS03665_CDS_1.
- H plus + 2 Pyruvate -> ALCTT + CO2 in the cytosol_0. Acetolactate synthase (EC 2.2.1.6), encoded by (CLO1313_RS00530_CDS_1 and CLO1313_RS00535_CDS_1) or CLO1313_RS01575_CDS_1.
- ALCTT + H plus + NADPH -> 2 3 Dihydroxy isovalerate + NADP in the cytosol_0. Ketol-acid reductoisomerase (2,3-dihydroxy-3-methylbutanoate) (EC 1.1.1.86), encoded by CLO1313_RS00540_CDS_1.
- 2 3 Dihydroxy isovalerate -> 3 Methyl 2 oxobutanoate + H2O in the cytosol_0. Dihydroxy-acid dehydratase (2,3-dihydroxy-3-methylbutanoate) (EC 4.2.1.9), encoded by CLO1313_RS01570_CDS_1.
- 2 Oxoglutarate + L Isoleucine <-> 3MOP + L Glutamate in the cytosol_0. Isoleucine transaminase (EC 2.6.1.42), encoded by CLO1313_RS06910_CDS_1.
- 2 3 Dihydroxy 3 methylvalerate -> 3MOP + H2O in the cytosol_0. Dihydroxy acid dehydratase  2 3 dihydroxy 3 methylpentanoate (EC 4.2.1.9), encoded by CLO1313_RS01570_CDS_1.

Subsystem: Valine, leucine, and isoleucine metabolism